Terpenoid backbone biosynthesis in uncultured Clostridium sp ERR1022385
Subsystem of AGORA2 uncultured Clostridium sp ERR1022385, a genome-scale metabolic model of uncultured Clostridium sp ERR1022385, version 2.01. It holds 15 reactions and 13 genes.

1. 1-deoxy-D-xylulose 5-phosphate synthase (DXPS), EC 4.1.3.37
   Glyceraldehyde 3-phosphate + H+ + Pyruvate → CO2 + 1-deoxy-D-xylulose 5-phosphate  (cytosol)
   Genes: uncultured_Clostridium_sp_ERR1022385.RAST.CDS.5932 or uncultured_Clostridium_sp_ERR1022385.RAST.CDS.2579
   MetaNetX MNXR55306

2. 1-deoxy-D-xylulose reductoisomerase, reversible (DXPRIr), EC 1.1.1.267
   1-deoxy-D-xylulose 5-phosphate + H+ + NADPH ⇌ 2-C-methyl-D-erythritol 4-phosphate + NADP+  (cytosol)
   Genes: uncultured_Clostridium_sp_ERR1022385.RAST.CDS.1926 or uncultured_Clostridium_sp_ERR1022385.RAST.CDS.2392
   MetaNetX MNXR1818

3. 2-C-methyl-D-erythritol 4-phosphate cytidylyltransferase (MEPCT), EC 2.7.7.60
   2-C-methyl-D-erythritol 4-phosphate + CTP + H+ → 4-(cytidine 5-diphospho)-2-C-methyl-D-erythritol + Diphosphate  (cytosol)
   Genes: uncultured_Clostridium_sp_ERR1022385.RAST.CDS.4583
   MetaNetX MNXR69431

4. 4-(cytidine 5-diphospho)-2-C-methyl-D-erythritol kinase (CDPMEK), EC 2.7.1.148
   4-(cytidine 5-diphospho)-2-C-methyl-D-erythritol + ATP → 2-phospho-4-(cytidine 5-diphospho)-2-C-methyl-D-erythritol + ADP + H+  (cytosol)
   Genes: uncultured_Clostridium_sp_ERR1022385.RAST.CDS.5644 or uncultured_Clostridium_sp_ERR1022385.RAST.CDS.2063
   MetaNetX MNXR1102

5. 2-C-methyl-D-erythritol 2,4-cyclodiphosphate synthase (MECDPS), EC 4.6.1.12
   2-phospho-4-(cytidine 5-diphospho)-2-C-methyl-D-erythritol → 2-C-methyl-D-erythritol 2,4-cyclodiphosphate + CMP  (cytosol)
   Genes: uncultured_Clostridium_sp_ERR1022385.RAST.CDS.6666 or uncultured_Clostridium_sp_ERR1022385.RAST.CDS.1389
   MetaNetX MNXR3474

6. 2C-methyl-D-erythritol 2,4 cyclodiphosphate dehydratase (MECDPDH2), EC 1.17.7.1
   2-C-methyl-D-erythritol 2,4-cyclodiphosphate + NADH → 1-hydroxy-2-methyl-2-(E)-butenyl 4-diphosphate + H2O + NAD+  (cytosol)
   MetaNetX MNXR55700

7. 1-hydroxy-2-methyl-2-(E)-butenyl 4-diphosphate reductase (dmpp) (DMPPS), EC 1.17.1.2
   1-hydroxy-2-methyl-2-(E)-butenyl 4-diphosphate + H+ + NADH → Dimethylallyl diphosphate + H2O + NAD+  (cytosol)
   Genes: uncultured_Clostridium_sp_ERR1022385.RAST.CDS.3245 or uncultured_Clostridium_sp_ERR1022385.RAST.CDS.1028
   MetaNetX MNXR68731

8. isopentenyl-diphosphateNAD(P)+ oxidoreductase (IPDPS2), EC 1.17.1.2
   1-hydroxy-2-methyl-2-(E)-butenyl 4-diphosphate + H+ + NADPH → H2O + Isopentenyl diphosphate + NADP+  (cytosol)
   Genes: uncultured_Clostridium_sp_ERR1022385.RAST.CDS.1028 or uncultured_Clostridium_sp_ERR1022385.RAST.CDS.3245
   MetaNetX MNXR57060

9. geranylgeranyltranstransferase (GGTT), EC 2.5.1.81
   2-trans,6-trans,10-trans-geranylgeranyl diphosphate(3-) + Isopentenyl diphosphate → all-trans-Pentaprenyl diphosphate + Diphosphate  (cytosol)
   Genes: uncultured_Clostridium_sp_ERR1022385.RAST.CDS.6765
   MetaNetX MNXR71442

10. trans-pentaprenyltranstransferase (PPTT), EC 2.5.1.90
   Isopentenyl diphosphate + all-trans-Pentaprenyl diphosphate → all-trans-Hexaprenyl diphosphate + Diphosphate  (cytosol)
   Genes: uncultured_Clostridium_sp_ERR1022385.RAST.CDS.6765
   MetaNetX MNXR74519

11. trans-hexaprenyltranstransferase (HEXTT), EC 2.5.1.30
   all-trans-Hexaprenyl diphosphate + Isopentenyl diphosphate → all-trans-Heptaprenyl diphosphate + Diphosphate  (cytosol)
   Genes: uncultured_Clostridium_sp_ERR1022385.RAST.CDS.6765
   MetaNetX MNXR69238

12. all-trans-Heptaprenyltransferase (HETT), EC 2.5.1.90
   all-trans-Heptaprenyl diphosphate + Isopentenyl diphosphate → all-trans-Octaprenyl diphosphate + Diphosphate  (cytosol)
   MetaNetX MNXR74518

13. di-trans,poly-cis-Decaprenyl-diphosphate:isopentenyl-diphosphate (IPDPUPT), EC 2.5.1.31
   7 Isopentenyl diphosphate + trans,trans,cis-Geranylgeranyl diphosphate → 7 Diphosphate + Undecaprenyl diphosphate  (cytosol)
   MetaNetX MNXR79788

14. prenyl transferase (PREN), EC 2.5.1.30
   Farnesyl diphosphate + 4 Isopentenyl diphosphate → all-trans-Heptaprenyl diphosphate + 4 Diphosphate  (cytosol)
   Genes: uncultured_Clostridium_sp_ERR1022385.RAST.CDS.6765

15. 1-Deoxy-D-xylulose kinase (DXYLK), EC 2.7.1
   ATP + 1-deoxy-D-xylulose → ADP + 1-deoxy-D-xylulose 5-phosphate + H+  (cytosol)
   Genes: uncultured_Clostridium_sp_ERR1022385.RAST.CDS.4418